# De Novo Triacylglycerol Biosynthesis TG(20:1(11Z)/18:1(11Z)/20:3(5Z,8Z,11Z)) (SMP0022710, PW023585)

Organism: Homo sapiens
Category: Metabolic

## Summary
A triglyceride (TG, triacylglycerol, TAG, or triacylglyceride) is an ester derived from glycerol and three fatty acids. Triglycerides are the main constituents of body fat in humans and other animals, as well as vegetable fat. They are also present in the blood to enable the bidirectional transference of adipose fat and blood glucose from the liver, and are a major component of human skin oils. (Wikipedia) De novo biosynthesis of triglycerides is also known as the phosphatidic acid pathway, and it is mainly associated with the liver and adipose tissue. All membrane-localized enzymes are coloured dark green in the image. First, dihydroxyacetone phosphate (or glycerone phosphate) from glycolysis is used by the cytosolic enzyme glycerol-3-phosphate dehydrogenase [NAD(+)] to synthesize sn-glycerol 3-phosphate. Second, the mitochondrial outer membrane enzyme glycerol-3-phosphate acyltransferase esterifies an acyl-group to the sn-1 position of sn-glycerol 3-phosphate to form 1-acyl-sn-glycerol 3-phosphate (lysophosphatidic acid or LPA). The next three steps are localized to the endoplasmic reticulum membrane. The enzyme 1-acyl-sn-glycerol-3-phosphate acyltransferase converts LPA into phosphatidic acid (1,2-diacyl-sn-glycerol 3-phosphate) by esterifying an acyl-group to the sn-2 position of the glycerol backbone. Next, magnesium-dependent phosphatidate phosphatase catalyzes the conversion of phosphatidic acid into diacylglycerol. Last, the enzyme diacylglycerol O-acyltransferase synthesizes triacylglycerol from diacylglycerol and a fatty acyl-CoA.

## Proteins
Glycerol-3-phosphate acyltransferase 1, mitochondrial (GPAM, Q9HCL2); Glycerol-3-phosphate dehydrogenase [NAD(+)], cytoplasmic (GPD1, P21695); 1-acyl-sn-glycerol-3-phosphate acyltransferase alpha (AGPAT1, Q99943); Diacylglycerol O-acyltransferase 1 (DGAT1, O75907); Phosphatidate phosphatase LPIN1 (LPIN1, Q14693)

## Metabolites
Coenzyme A; DG(20:1(11Z)/18:1(11Z)/0:0); Dihydroxyacetone phosphate; Glycerol 3-phosphate; Gondoyl-CoA; Hydrogen Ion; LPA(20:1(11Z)/0:0); Meadoyl-CoA; NAD; NADH; PA(20:1(11Z)/18:1(11Z)); Phosphate; TG(20:1(11Z)/18:1(11Z)/20:3(5Z,8Z,11Z)); Water; cis-Vaccenoyl-CoA

## Reactions
1. NADH + Dihydroxyacetone phosphate + Hydrogen Ion => NAD + Glycerol 3-phosphate; enzyme: Glycerol-3-phosphate dehydrogenase [NAD(+)], cytoplasmic (GPD1)
2. Gondoyl-CoA + Glycerol 3-phosphate => Coenzyme A + LPA(20:1(11Z)/0:0); enzyme: Glycerol-3-phosphate acyltransferase 1, mitochondrial (GPAM)
3. LPA(20:1(11Z)/0:0) + cis-Vaccenoyl-CoA => Coenzyme A + PA(20:1(11Z)/18:1(11Z)); enzyme: 1-acyl-sn-glycerol-3-phosphate acyltransferase alpha (AGPAT1)
4. Water + PA(20:1(11Z)/18:1(11Z)) => DG(20:1(11Z)/18:1(11Z)/0:0) + Phosphate; enzyme: Phosphatidate phosphatase LPIN1 (LPIN1)
5. DG(20:1(11Z)/18:1(11Z)/0:0) + Meadoyl-CoA => Coenzyme A + TG(20:1(11Z)/18:1(11Z)/20:3(5Z,8Z,11Z)); enzyme: Diacylglycerol O-acyltransferase 1 (DGAT1)

## Linked pathways
Glycolysis via Dihydroxyacetone phosphate

## References
PMID 18238778, PMID 21873652, PMID 16214399, PMID 8944226, PMID 24549054, PMID 7772607, PMID 14702039, PMID 17974005